Fatty acid activation in an organism or community that the file does not name
Subsystem of SRR9220159.asm1 (Gibbons-Lab/2021_microbiome_course_data), a genome-scale metabolic model of an organism or community that the file does not name. It holds 7 reactions and 7 genes.
The model file names no subsystems; reactions are grouped by the subsystem or pathway that their identifiers have in BiGG, VMH, KEGG or MetaCyc, so a group may be only a fragment of its pathway.

1. Fatty acid  CoA ligase  hexadecanoate (FACOAL160), EC 6.2.1.3
   ATP + Coenzyme A + Hexadecanoate (n-C16:0) → AMP + Palmitoyl-CoA (n-C16:0CoA) + Diphosphate  (cytosol)
   Genes: k141_101_9 or k141_102_39 or k141_106_25 or k141_212_20 or k141_258_96 or k141_78_17

2. Fatty acid  CoA ligase  hexadecenoate (FACOAL161)
   ATP + Coenzyme A + Hexadecenoate (n-C16:1) → AMP + Hexadecenoyl-CoA (n-C16:1CoA) + Diphosphate  (cytosol)
   Genes: k141_101_9 or k141_106_25 or k141_212_20 or k141_258_96 or k141_78_17

3. Fatty acid  CoA ligase  octadecanoate (FACOAL180), EC 6.2.1.3
   ATP + Coenzyme A + Octadecanoate (n-C18:0) → AMP + Diphosphate + Stearoyl-CoA (n-C18:0CoA)  (cytosol)
   Genes: k141_101_9 or k141_106_25 or k141_212_20 or k141_78_17

4. Fatty acid  CoA ligase  octadecenoate (FACOAL181)
   ATP + Coenzyme A + Octadecenoate (n-C18:1) → AMP + Octadecenoyl-CoA (n-C18:1CoA) + Diphosphate  (cytosol)
   Genes: k141_101_9 or k141_102_39 or k141_106_25 or k141_212_20 or k141_258_96 or k141_60_45 or k141_78_17

5. Fatty-acid--CoA ligase (FACOAL1812)
   ATP + Coenzyme A + Vaccenic acid → AMP + Diphosphate + Vaccenyl coenzyme A  (cytosol)
   Genes: k141_101_9

6. Linoleic acid:CoA ligase (AMP-forming) (FACOAL1821), EC 6.2.1.3
   ATP + Coenzyme A + Linoleic acid (all cis C18:2) n-6 → AMP + Linoleic coenzyme A + Diphosphate  (cytosol)
   Genes: k141_101_9 or k141_106_25 or k141_212_20 or k141_78_17

7. Fatty-acid--CoA ligase (octanoate) (FACOAL80), EC 6.2.1.3
   ATP + Coenzyme A + Octanoate (n-C8:0) → AMP + Octanoyl-CoA (n-C8:0CoA) + Diphosphate  (cytosol)
   Genes: k141_101_9 or k141_102_39 or k141_106_25 or k141_212_20 or k141_78_17